One subsystem of P3_B4 (Mvgnu/glyclact), a genome-scale metabolic model of an organism or community that the file does not name: 10 reactions and 2 genes.
The model file names no subsystems; reactions are grouped by the subsystem or pathway that their identifiers have in BiGG, VMH, KEGG or MetaCyc, so a group may be only a fragment of its pathway.

1. TNT nitroreductase 4 Hydroxylamino 2 6 dinitrotoluene
   H+ + 2 NADPH + 2 4 6 Trinitrotoluene => 4 Hydroxylamino 2 6 dinitrotoluene + H2O + 2 NADP+  (cytosol)
   Genes: IMMFLOJA_01293 or IMMFLOJA_04567

2. 2 4 6 dinitrotoluene meisenheimer dihydrideTNT derived hydroxylamines condensation
   4 Hydroxylamino 2 6 dinitrotoluene + 2 4 6 trinitrotoluene Meisenheimer dihydride complex => N N bis 3 5 dinitrotolyl amine + H2O + Nitrite  (cytosol)
   Genes: none (spontaneous)

3. N N bis 3 5 dinitrotolyl  amine extrusion pump
   N N bis 3 5 dinitrotolyl amine [cytosol] + H+ [periplasm] => N N bis 3 5 dinitrotolyl amine [extracellular space] + H+ [cytosol]

4. TNT nitroreductase 4 Hydroxylamino 2 6 dinitrotoluene
   H+ + 2 NADH + 2 4 6 Trinitrotoluene => 4 Hydroxylamino 2 6 dinitrotoluene + H2O + 2 NAD+  (cytosol)
   Genes: IMMFLOJA_01293

5. TNT nitroreductase 2 Hydroxylamino 4 6 dinitrotoluene
   H+ + 2 NADPH + 2 4 6 Trinitrotoluene => 2 Hydroxylamino 4 6 dinitrotoluene + H2O + 2 NADP+  (cytosol)
   Genes: IMMFLOJA_01293 or IMMFLOJA_04567

6. 2 4 6 dinitrotoluene meisenheimer dihydrideTNT derived hydroxylamines condensation
   2 Hydroxylamino 4 6 dinitrotoluene + 2 4 6 trinitrotoluene Meisenheimer dihydride complex => N 2 methyl 3 5 dinitrophenyl 4 methyl 3 5 dinitroaniline + H2O + Nitrite  (cytosol)
   Genes: none (spontaneous)

7. N  2 methyl 3 5 dinitrophenyl  4 methyl 3 5 dinitroaniline extrusion pump
   N 2 methyl 3 5 dinitrophenyl 4 methyl 3 5 dinitroaniline [cytosol] + H+ [periplasm] => N 2 methyl 3 5 dinitrophenyl 4 methyl 3 5 dinitroaniline [extracellular space] + H+ [cytosol]

8. TNT nitroreductase 2 Hydroxylamino 4 6 dinitrotoluene
   H+ + 2 NADH + 2 4 6 Trinitrotoluene => 2 Hydroxylamino 4 6 dinitrotoluene + H2O + 2 NAD+  (cytosol)
   Genes: IMMFLOJA_01293

9. TNT nitroreductase Meisenheimer monohydride complex forming
   H+ + NADPH + 2 2 4 6 Trinitrotoluene => NADP+ + 2 2 4 6 Trinitrotoluene Meisenheimer monohydride complex  (cytosol)
   Genes: IMMFLOJA_01293

10. TNT nitroreductase Meisenheimer dihydride complex forming
   H+ + NADPH + 2 2 4 6 Trinitrotoluene Meisenheimer monohydride complex => NADP+ + 2 2 4 6 trinitrotoluene Meisenheimer dihydride complex  (cytosol)
   Genes: IMMFLOJA_01293

Genes: IMMFLOJA_01293, IMMFLOJA_04567

Subsystem: Xenobiotic tolerance